Cardiolipin Biosynthesis CL(a-13:0/i-18:0/a-17:0/i-17:0) (SMP0047256, PW048162)

Organism: Homo sapiens
Category: Disease

Reactions and transport
1. NADH + Dihydroxyacetone phosphate + Hydrogen Ion => NAD + Glycerol 3-phosphate; enzyme: Glycerol-3-phosphate dehydrogenase [NAD(+)], cytoplasmic (GPD1)
2. Anteisotridecanoyl-CoA + Glycerol 3-phosphate => Coenzyme A + LPA(a-13:0/0:0); enzyme: Glycerol-3-phosphate acyltransferase 1, mitochondrial (GPAM)
3. Isooctadecanoyl-CoA + LPA(a-13:0/0:0) => Coenzyme A + PA(a-13:0/i-18:0); enzyme: 1-acyl-sn-glycerol-3-phosphate acyltransferase epsilon (AGPAT5)
4. Cytidine triphosphate + PA(a-13:0/i-18:0) => CDP-DG(a-13:0/i-18:0) + Pyrophosphate; enzyme: Phosphatidate cytidylyltransferase 2 (CDS2); EC 2.7.7.41
5. CDP-DG(a-13:0/i-18:0) + Glycerol 3-phosphate => Cytidine monophosphate + PGP(a-13:0/i-18:0); enzyme: CDP-diacylglycerol--glycerol-3-phosphate 3-phosphatidyltransferase, mitochondrial (PGS1); EC 2.7.8.5
6. Water + PGP(a-13:0/i-18:0) => PG(a-13:0/i-18:0) + Phosphate; enzyme: Phosphatidylglycerophosphatase and protein-tyrosine phosphatase 1 (PTPMT1)
7. PG(a-13:0/i-18:0) + CDP-DG(a-17:0/i-17:0) => Cytidine monophosphate + CL(a-13:0/i-18:0/a-17:0/i-17:0); enzyme: Cardiolipin synthase (CRLS1)

Linked pathways
Glycolysis via Dihydroxyacetone phosphate

Proteins
Phosphatidate cytidylyltransferase 2 (CDS2, O95674); Cardiolipin synthase (CRLS1, Q9UJA2); CDP-diacylglycerol--glycerol-3-phosphate 3-phosphatidyltransferase, mitochondrial (PGS1, Q32NB8); Glycerol-3-phosphate acyltransferase 1, mitochondrial (GPAM, Q9HCL2); Glycerol-3-phosphate dehydrogenase [NAD(+)], cytoplasmic (GPD1, P21695); Phosphatidylglycerophosphatase and protein-tyrosine phosphatase 1 (PTPMT1, Q8WUK0); 1-acyl-sn-glycerol-3-phosphate acyltransferase epsilon (AGPAT5, Q9NUQ2)

Metabolites
Anteisotridecanoyl-CoA; CDP-DG(a-13:0/i-18:0); CDP-DG(a-17:0/i-17:0); CL(a-13:0/i-18:0/a-17:0/i-17:0); Coenzyme A; Cytidine monophosphate; Cytidine triphosphate; Dihydroxyacetone phosphate; Glycerol 3-phosphate; Hydrogen Ion; Isooctadecanoyl-CoA; LPA(a-13:0/0:0); NAD; NADH; PA(a-13:0/i-18:0); PG(a-13:0/i-18:0); PGP(a-13:0/i-18:0); Phosphate; Pyrophosphate; Water

Summary
Cardiolipin (CL) is an important component of the inner mitochondrial membrane where it constitutes about 20% of the total lipid composition. It is essential for the optimal function of numerous enzymes that are involved in mitochondrial energy metabolism. (Wikipedia) Cardiolipin biosynthesis occurs mainly in the mitochondria, but there also exists an alternative synthesis route for CDP-diacylglycerol that takes place in the endoplasmic reticulum. This second route may supplement this pathway. All membrane-localized enzymes are coloured dark green in the image. First, dihydroxyacetone phosphate (or glycerone phosphate) from glycolysis is used by the cytosolic enzyme glycerol-3-phosphate dehydrogenase [NAD(+)] to synthesize sn-glycerol 3-phosphate. Second, the mitochondrial outer membrane enzyme glycerol-3-phosphate acyltransferase esterifies an acyl-group to the sn-1 position of sn-glycerol 3-phosphate to form 1-acyl-sn-glycerol 3-phosphate (lysophosphatidic acid or LPA). Third, the enzyme 1-acyl-sn-glycerol-3-phosphate acyltransferase converts LPA into phosphatidic acid (PA or 1,2-diacyl-sn-glycerol 3-phosphate) by esterifying an acyl-group to the sn-2 position of the glycerol backbone. PA is then transferred to the inner mitochondrial membrane to continue cardiolipin synthesis. Fourth, magnesium-dependent phosphatidate cytidylyltransferase catalyzes the conversion of PA into CDP-diacylglycerol. Fifth, CDP-diacylglycerol--glycerol-3-phosphate 3-phosphatidyltransferase synthesizes phosphatidylglycerophosphate (PGP). Sixth, phosphatidylglycerophosphatase and protein-tyrosine phosphatase dephosphorylates PGP to form phosphatidylglycerol (PG). Last, cardiolipin synthase catalyzes the synthesis of cardiolipin by transferring a phosphatidyl group from a second CDP-diacylglycerol to PG. It requires a divalent metal cation cofactor. Newly synthesized cardiolipins undergo remodeling, a process carried out by the enzyme tafazzin. A mutated tafazzin gene disrupts this post-synthetic remodeling and causes Barth syndrome (BTHS), an X-linked human disease (PMID: 16973164). BTHS patients seem to lack acyl specificity and consequently, many potential cardiolipin species can exist (PMID: 16226238).

References
PMID 16678169, PMID 21173190, PMID 22409430, PMID 18238778, PMID 16460752, PMID 24549054, PMID 7772607, PMID 14702039, PMID 17974005